Generated by homology with MetaCyc database (JunGeng/Microbiota-D3): type I lipoteichoic acid biosynthesis (S. aureus)
Organism: Streptococcus gallolyticus subsp. gallolyticus DSM 16831
8 reactions and 8 genes.

1. UTP-glucose-1-phosphate uridylyltransferase;UTP--glucose-1-phosphate uridylyltransferase;UDP-glucose pyrophosphorylase;UTPmdashglucose-1-phosphate uridylyltransferase;UTP:glucose-1-phosphate uridylyltransferase;UDP-galactose/glucose pyrophosphorylase;UDP-D-glucose pyrophosphorylase (GLUC1PURIDYLTRANS-RXN), EC 2.7.7.64, 2.7.7.9
   alpha-D-glucopyranose 1-phosphate + H+ + UTP ⇌ UDP-alpha-D-glucose + diphosphate  (system)
   Genes: galU [WP_012962573.1]
   Evidence: PMID 16829585

2. undecaprenyl phosphate-N-acetyl-alpha-D-glucosamine transferase (RXN-18036)
   di-trans,octa-cis-undecaprenyl phosphate + UDP-N-acetyl-alpha-D-glucosamine → N-acetyl-alpha-D-glucosaminyl-phospho-ditrans,octacis-undecaprenol + UDP  (system)
   Genes: WP_074581183.1

3. lipoteichoic acid glycerol phosphate primase (RXN-18035)
   L-1-PHOSPHATIDYL-GLYCEROL + Diglucosyl-diacylglycerol → 1,2-Diacyl-sn-glycerol + 1,2-diacyl-3-O-[6-O-(sn-glycerol phospho)-(beta-D-glucopyranosyl-(1->6)-O-beta-D-glucopyranosyl)]-sn-glycerol  (system)
   Genes: WP_012962119.1

4. diacylglycerol kinase (DIACYLGLYKIN-RXN), EC 2.7.1.107
   ATP + 1,2-Diacyl-sn-glycerol → ADP + 1-acyl-2-hexadecenoyl-sn-glycero-3-phosphate + H+  (system)
   Genes: WP_012961757.1

5. phosphatidate cytidylyltransferase;CTP:phosphatidate cytidyltransferase;CDP-diacylglycerol synthase (CDPDIGLYSYN-RXN), EC 2.7.7.41
   CTP + 1-acyl-2-hexadecenoyl-sn-glycero-3-phosphate + H+ → CDP-DAG + diphosphate  (system)
   Genes: FOC63_RS05180 [WP_009853339.1]

6. CDP-diacylglycerol glycerol-3-phosphate 3-phosphatidyltransferase;phosphatidylglycerophosphate synthase;CDP-diacylglycerol--glycerol-3-phosphate 3-phosphatidyltransferase;phosphatidylglycerolphosphate synthase (PHOSPHAGLYPSYN-RXN), EC 2.7.8.5
   CDP-DAG + sn-glycerol 3-phosphate → CMP + 1-(3-sn-phosphatidyl)-sn-glycerol 3-phosphate + H+  (system)
   Genes: pgsA [WP_009855208.1]

7. D-alanine carrier protein:PG D-alanyltransferase (RXN-18013)
   D-Ala-DltC + L-1-PHOSPHATIDYL-GLYCEROL → 1-Phosphatidyl-2-O-D-Ala-Glycerol + ACP  (system)
   Genes: dltD [WP_009855039.1]

8. D-alanine--[D-alanyl carrier protein] ligase;D-alanine--[D-alanine carrier protein] ligase (RXN-18014), EC 6.2.1.54
   ATP + D-alanine + ACP → AMP + D-Ala-DltC + diphosphate  (system)
   Genes: WP_077497767.1

Genes: galU, WP_012961757.1, FOC63_RS05180, dltD, WP_077497767.1, WP_074581183.1, WP_012962119.1, pgsA